Methylglyoxal Metabolism in an organism or community that the file does not name
Subsystem of AalgeraePRA339 (maureencarey/paradigm), a genome-scale metabolic model of an organism or community that the file does not name. It holds 4 reactions and 3 genes.
The model file names no subsystems; reactions are grouped by the subsystem or pathway that their identifiers have in BiGG, VMH, KEGG or MetaCyc, so a group may be only a fragment of its pathway.

1. L-Lactaldehyde:NADP+ 1-oxidoreductase, EC 1.2.1.49, 1.1.1.283
   H+ + Methylglyoxal + Nicotinamide adenine dinucleotide phosphate - reduced → L-Lactaldehyde + Nicotinamide adenine dinucleotide phosphate  (cytosol)
   Genes: H312_02683-t26_1-p1
   Rhea 21750, 21751; KEGG R02260; MetaNetX MNXR101010

2. Aldose reductase (methylglyoxal), EC 1.1.1.-
   H+ + Methylglyoxal + Nicotinamide adenine dinucleotide phosphate - reduced → Acetol cytosol + Nicotinamide adenine dinucleotide phosphate  (cytosol)
   Genes: H312_01163-t26_1-p1 or H312_02683-t26_1-p1
   Rhea 27989, 27986; KEGG R02528; MetaNetX MNXR95788

3. Hydroxyacylglutathione hydrolase, EC 3.1.2.6
   H2O + (R)-S-Lactoylglutathione → Reduced glutathione + H+ + D-Lactate  (cytosol)
   Genes: H312_02466-t26_1-p1
   Rhea 25245, 25248; KEGG R01736; MetaNetX MNXR100353

4. Lactoylglutathione lyase, EC 4.4.1.5
   Reduced glutathione + Methylglyoxal → (R)-S-Lactoylglutathione  (cytosol)
   Rhea 19071, 19070; KEGG R02530; MetaNetX MNXR100355